Vitamin B12 metabolism in Salmonella enterica subsp enterica serovar Newport str SH111077
Subsystem of AGORA2 Salmonella enterica subsp enterica serovar Newport str SH111077, a genome-scale metabolic model of Salmonella enterica subsp enterica serovar Newport str SH111077, version 2.01. It holds 35 reactions and 29 genes.

1. adenosylcobinamide-phosphate synthase (ADCPS1), EC 6.3.1.10
   adenosyl-cobyric acid + 1-Aminopropan-2-ol + ATP → Adenosyl cobinamide + ADP + H+ + phosphate  (cytosol)
   Genes: 1275974.3.1677.peg
   MetaNetX MNXR81553

2. Adenosyl cobinamide kinase (ADOCBIK), EC 2.7.1.156
   Adenosyl cobinamide + ATP → Adenosyl cobinamide phosphate + ADP + H+  (cytosol)
   Genes: G206_RS39465 or (WP_000951820.1 or G206_RS42425)
   MetaNetX MNXR81559

3. Adenosyl cobinamide phosphate guanyltransferase (ACBIPGT), EC 2.7.1.156
   Adenosyl cobinamide phosphate + GTP + H+ → Adenosine-GDP-cobinamide + Diphosphate  (cytosol)
   Genes: 1275974.3.3163_35.peg
   MetaNetX MNXR356

4. Adenosylcobalamin 5-phosphate synthase (ADOCBLS), EC 3.1.3.73
   Adenosine-GDP-cobinamide + N1-(alpha-D-ribosyl)-5,6-dimethylbenzimidazole → Adenosylcobalamin + GMP + H+  (cytosol)
   Genes: 1275974.3.3162_37.peg
   MetaNetX MNXR81563

5. Adenosyl cobinamide kinase (GTP) (ADOCBIK2), EC 2.7.1.156
   Adenosyl cobinamide + GTP → Adenosyl cobinamide phosphate + GDP + H+  (cytosol)
   Genes: G206_RS39465 or (WP_000951820.1 or G206_RS42425)
   MetaNetX MNXR85460

6. Cobinamide adenyltransferase (CBIAT), EC 2.5.1.17
   ATP + Cobinamide + H+ ⇌ Adenosyl cobinamide + triphosphate(5-)  (cytosol)
   Genes: G206_RS26200
   MetaNetX MNXR81868

7. NADH cobIIalamin oxidoreductase (CBL2D), EC 1.16.1.4
   2 Cob(I)alamin + H+ + NAD+ ⇌ 2 Cob(II)alamin + NADH  (cytosol)
   Genes: G206_RS39640
   MetaNetX MNXR84736

8. precorrin-3B C17-methyltransferase (CPC3MT), EC 2.1.1.131
   S-Adenosyl-L-methionine + cobalt-precorrin 3 → S-Adenosyl-L-homocysteine + cobalt-precorrin 4  (cytosol)
   Genes: 1275974.3.3172_9.peg or 1275974.3.3173_9.peg
   MetaNetX MNXR68567

9. S adenosyl L methionine precorrin 1 C methyltransferase (P1CM)
   S-Adenosyl-L-methionine + Precorrin 1 ⇌ S-Adenosyl-L-homocysteine + dihydrosirohydrochlorin  (cytosol)
   Genes: G206_RS46155
   MetaNetX MNXR6043

10. S adenosyl L methionine uroporphyrinogen III C methyltransferase (UPP3MT3)
   S-Adenosyl-L-methionine + Uroporphyrinogen III ⇌ S-Adenosyl-L-homocysteine + H+ + Precorrin 1  (cytosol)
   Genes: G206_RS46155
   MetaNetX MNXR5475

11. precorrin-2 C20-methyltransferase (PC20M), EC 2.1.1.130
   S-Adenosyl-L-methionine + dihydrosirohydrochlorin → S-Adenosyl-L-homocysteine + H+ + Precorrin 3 A  (cytosol)
   Genes: 1275974.3.3169.peg
   MetaNetX MNXR4115

12. sirohydrochlorin dehydrogenase (NAD) (SHCHD2), EC 1.3.1.76, 2.1.1.107
   dihydrosirohydrochlorin + NAD+ → H+ + NADH + sirohydrochlorin  (cytosol)
   Genes: 1275974.3.4587_1_2.peg or 1275974.3.4587_1_2.peg
   MetaNetX MNXR69898

13. sirohydrochlorin cobaltochelatase, irreversible (SHCHCC2), EC 4.99.1.3
   Co2+ + sirohydrochlorin → cobalt-precorrin 2 + H+  (cytosol)
   Genes: 1275974.3.3170_3.peg
   MetaNetX MNXR85382

14. sirohydrochlorin ferrochelatase (SHCHF), EC 2.1.1.107, 1.3.1.76, 4.99.1.4
   Fe2+ + sirohydrochlorin → 3 H+ + Siroheme  (cytosol)
   Genes: G206_RS46155 or G206_RS39500
   MetaNetX MNXR69900

15. precorrin-4 C11-methyltransferase (CPC4MT), EC 2.1.1.133
   S-Adenosyl-L-methionine + cobalt-precorrin 4 → S-Adenosyl-L-homocysteine + cobalt-precorrin 5 + H+  (cytosol)
   MetaNetX MNXR68568

16. precorrin-5 C1-methyltransferase (CPC5MT), EC 2.1.1.-
   S-Adenosyl-L-methionine + cobalt-precorrin 5 + H2O → Acetaldehyde + S-Adenosyl-L-homocysteine + cobalt-precorrin 6 + H+  (cytosol)
   MetaNetX MNXR68569

17. precorrin-6A reductase (CPC6R), EC 1.3.1.54
   cobalt-precorrin 6 + H+ + NADPH → cobalt-dihydro-precorrin 6 + NADP+  (cytosol)
   Genes: 1275974.3.3171_15.peg
   MetaNetX MNXR82030

18. precorrin-6Y C5,15-methyltransferase (decarboxylating) (CPC6MT), EC 2.1.1.132
   2 S-Adenosyl-L-methionine + cobalt-dihydro-precorrin 6 → 2 S-Adenosyl-L-homocysteine + CO2 + cobalt-precorrin 8 + H+  (cytosol)
   Genes: 1275974.3.3176_21.peg
   MetaNetX MNXR71639

19. precorrin-8X methylmutase (CPC8MM), EC 5.4.1.2
   cobalt-precorrin 8 ⇌ Cobyrinate  (cytosol)
   Genes: 1275974.3.3178_24.peg
   MetaNetX MNXR82041

20. Cob(II)yrinate a,c-diamide synthase (glutamine-hydrolysing) (CYRDAS), EC 6.3.1.-
   2 ATP + Cobyrinate + 2 L-glutamine + H2O → 2 ADP + Cob(II)yrinate a,c diamide + 2 L-glutamate + H+ + Diphosphate  (cytosol)
   Genes: 1275974.3.3180_27.peg
   MetaNetX MNXR82083

21. cob(II)yrinic acid a,c-diamide reductase (CYRDAR), EC 1.16.8.1
   2 Cob(II)yrinate a,c diamide + NADH → 2 Cob(I)yrinate a,c diamide + H+ + NAD+  (cytosol)
   MetaNetX MNXR71302

22. cob(I)yrinic acid a,c-diamide adenosyltransferase (CYRDAAT), EC 2.5.1.17
   ATP + Cob(I)yrinate a,c diamide + H+ → Adenosyl cobyrinate diamide + triphosphate(5-)  (cytosol)
   Genes: 1275974.3.282_31.peg or 1275974.3.3195_31.peg
   MetaNetX MNXR82082

23. Precorrin-5 C1-methyltransferase, step 2 (CPC5MT2)
   S-Adenosyl-L-methionine + Cobalt-precorrin-5b → S-Adenosyl-L-homocysteine + cobalt-precorrin 6  (cytosol)
   Genes: 1275974.3.3177_13.peg
   MetaNetX MNXR71638

24. Oxygen Independent coproporphyrinogen-III oxidase (CPPPGO2), EC 1.3.99.22
   2 S-Adenosyl-L-methionine + Coproporphyrinogen III → 2 CO2 + 2 5-Deoxyadenosine + 2 L-methionine + Protoporphyrinogen IX  (cytosol)
   Genes: G206_RS42130
   MetaNetX MNXR1273

25. protoporphyrinogen oxidase (anaerobic) (PPPGO3), EC 1.3.3.4
   3 Fumarate + Protoporphyrinogen IX → Protoporphyrin + 3 Succinate  (cytosol)
   Genes: G206_RS44930
   MetaNetX MNXR69778

26. L threonine kinase (LTHRK), EC 2.7.1.177
   ATP + L-threonine → ADP + H+ + L-Threonine O-3-phosphate  (cytosol)
   MetaNetX MNXR27465

27. threonine-phosphate decarboxylase (THRPD), EC 4.1.1.81
   H+ + L-Threonine O-3-phosphate → D-1-Aminopropan-2-ol O-phosphate + CO2  (cytosol)
   Genes: 1275974.3.3897.peg
   MetaNetX MNXR5061

28. adenosylcobinamide-phosphate synthase (ADCPS2), EC 6.3.1.10
   adenosyl-cobyric acid + D-1-Aminopropan-2-ol O-phosphate + ATP → Adenosyl cobinamide phosphate + ADP + H+ + phosphate  (cytosol)
   Genes: 1275974.3.3179_33.peg
   MetaNetX MNXR469

29. precorrin-3B C17-methyltransferase (PC17M), EC 2.1.1.131
   S-Adenosyl-L-methionine + Precorrin 3B → S-Adenosyl-L-homocysteine + 3 H+ + Precorrin 4  (cytosol)
   Genes: 1275974.3.3172_9.peg or 1275974.3.3173_9.peg
   MetaNetX MNXR4114

30. precorrin-4 C11-methyltransferase (PC11M), EC 2.1.1.133
   S-Adenosyl-L-methionine + Precorrin 4 → S-Adenosyl-L-homocysteine + H+ + Precorrin 5  (cytosol)
   Genes: 1275974.3.3174.peg
   MetaNetX MNXR4113

31. precorrin-6A reductase (PC6AR), EC 1.3.1.54
   H+ + NADPH + Precorrin 6A → NADP+ + Precorrin 6B  (cytosol)
   Genes: 1275974.3.3171_15.peg
   MetaNetX MNXR83575

32. precorrin-6Y C5,15-methyltransferase (decarboxylating) (PC6YM), EC 2.1.1.132
   2 S-Adenosyl-L-methionine + Precorrin 6B → 2 S-Adenosyl-L-homocysteine + CO2 + 2 H+ + Precorrin 8  (cytosol)
   Genes: 1275974.3.3175_17.peg
   MetaNetX MNXR82040

33. precorrin-8X methylmutase (PC8XM), EC 5.4.1.2
   H+ + Precorrin 8 → Hydrogenobyrinate  (cytosol)
   Genes: 1275974.3.3178_24.peg
   MetaNetX MNXR83577

34. Hydrogenobyrinate  <=> Hydrogenobyrinate a,c diamide (R05224), EC 6.3.5.9, 6.3.5.11
   2 ATP + 2 L-glutamine + H2O + Hydrogenobyrinate → 2 ADP + 2 L-glutamate + H+ + Hydrogenobyrinate a,c diamide + Diphosphate  (cytosol)
   Genes: 1275974.3.3180_27.peg
   MetaNetX MNXR69835

35. alpha-ribazole 5-phosphate phosphatase (RZ5PP), EC 3.1.3.-
   N1-(5-Phospho-alpha-D-ribosyl)-5,6-dimethylbenzimidazole + H2O → phosphate + N1-(alpha-D-ribosyl)-5,6-dimethylbenzimidazole  (cytosol)
   Genes: G206_RS42845
   MetaNetX MNXR4671

Genes: 1275974.3.3163_35.peg, 1275974.3.1677.peg, 1275974.3.3179_33.peg, G206_RS39465, WP_000951820.1, G206_RS42425, 1275974.3.3162_37.peg, G206_RS26200, G206_RS39640, 1275974.3.3172_9.peg, 1275974.3.3173_9.peg, 1275974.3.3177_13.peg, 1275974.3.3176_21.peg, 1275974.3.3171_15.peg, 1275974.3.3178_24.peg, G206_RS42130, 1275974.3.282_31.peg, 1275974.3.3195_31.peg, 1275974.3.3180_27.peg, G206_RS46155, 1275974.3.3174.peg, 1275974.3.3169.peg, 1275974.3.3175_17.peg, G206_RS44930, G206_RS42845, 1275974.3.3170_3.peg, 1275974.3.4587_1_2.peg, G206_RS39500, 1275974.3.3897.peg